P3_B1 (Mvgnu/glyclact): Sterol Biosynthesis
Organism: an organism or community that the file does not name
4 reactions and 4 genes.
The model file names no subsystems; reactions are grouped by the subsystem or pathway that their identifiers have in BiGG, VMH, KEGG or MetaCyc, so a group may be only a fragment of its pathway.

1. Hydroxymethylglutaryl CoA reductase, EC 1.1.1.34
   CoA + R Mevalonate + 2 NADP+ <=> 2 H+ + Hydroxymethylglutaryl CoA + 2 NADPH  (cytosol)
   Genes: HABNMBOG_01840

2. Mevalonate kinase  atp, EC 2.7.1.36
   ATP + R Mevalonate => R 5 Phosphomevalonate + ADP + H+  (cytosol)
   Genes: HABNMBOG_00077

3. Phosphomevalonate kinase, EC 2.7.4.2
   R 5 Phosphomevalonate + ATP => R 5 Diphosphomevalonate + ADP  (cytosol)
   Genes: HABNMBOG_00075

4. Diphosphomevalonate decarboxylase, EC 4.1.1.33
   R 5 Diphosphomevalonate + ATP => ADP + CO2 + Isopentenyl diphosphate + Phosphate  (cytosol)
   Genes: HABNMBOG_00076